AGORA2 Clostridium butyricum 60E 3: Sphingolipid metabolism
Organism: Clostridium butyricum 60E 3
5 reactions and 13 genes.

1. N-Acetyl-D-galactosaminyl-(N-acetylneuraminyl)-D-galactosyl-D-glucosylceramide Hydrolase
   N-Acetyl-D-galactosaminyl-1,4-beta-N-acetylneuraminyl-2,3-alpha-D- galactosyl-1,4-beta-D-glucosylceramide + Water <-> N-acetylneuraminate + GA2  (cytosol)
   Genes: HMPREF1084_RS19210 or HMPREF1084_RS11290 or HMPREF1084_RS00105 or FF104_RS02310 [WP_002579048.1] or HMPREF1084_RS00795 or HMPREF1084_RS12880 or HMPREF1084_RS13015

2. (N-Acetylneuraminyl)-D-galactosyl-D-glucosylceramide hydrolase
   beta-D-Galactosyl-1,4-beta-D-glucosylceramide + N-acetylneuraminate <-> alpha-N-acetylneuraminosyl-(2->3)-beta-D-galactosyl-(1->4)-beta-D-glucosylceramide(1-) + Water  (cytosol)
   Genes: FF104_RS02310 [WP_002579048.1] or HMPREF1084_RS13015 or HMPREF1084_RS00795 or HMPREF1084_RS12880 or HMPREF1084_RS19210 or HMPREF1084_RS11290 or HMPREF1084_RS00105

3. beta-D-Galactosyl-1,4-beta-D-glucosylceramide galactohydrolase
   beta-D-Galactosyl-1,4-beta-D-glucosylceramide + Water <-> D-Galactose + D-glucosyl-N-acylsphingosine  (cytosol)
   Genes: HMPREF1084_RS19395 or HMPREF1084_RS12925 or HMPREF1084_RS01250 or WP_035778697.1 or HMPREF1084_RS01225 or WP_002582878.1

4. beta-D-Galactosyl-1,4-beta-D-glucosylceramide galactohydrolase
   beta-D-Galactosyl-1,4-beta-D-glucosylceramide + Water <-> beta D-Galactose + D-glucosyl-N-acylsphingosine  (cytosol)
   Genes: HMPREF1084_RS01250 or HMPREF1084_RS12925 or WP_035778697.1 or HMPREF1084_RS01225 or WP_002582878.1 or HMPREF1084_RS19395

5. Sialidase, Cytosol (Neu2)
   N-acetylneuraminosyl-D-galactosyl-N-acetyl-D-galactosaminyl-(N-acetylneuraminosyl)-D-galactosyl-D-glucosylceramide dianion + Water -> N-acetylneuraminate + ganglioside GM1  (cytosol)
   Genes: HMPREF1084_RS11290 or HMPREF1084_RS19210 or HMPREF1084_RS00105 or FF104_RS02310 [WP_002579048.1] or HMPREF1084_RS13015 or HMPREF1084_RS12880 or HMPREF1084_RS00795